D-Alanine metabolism in [Clostridium] scindens
Subsystem of 29347.0 (lanl/friendlyNets), a genome-scale metabolic model of [Clostridium] scindens. It holds 3 reactions and 4 genes.
The model file names no subsystems; reactions are grouped by the subsystem or pathway that their identifiers have in BiGG, VMH, KEGG or MetaCyc, so a group may be only a fragment of its pathway.

reaction | equation | compartment | EC | gene rule | PMID
alanine racemase | L-Alanine <=> D-Alanine | cytosol | 5.1.1.1 | QYX28276.1 or QYX28771.1 | -
D-Alanine:2-oxoglutarate aminotransferase | 2-Oxoglutarate + D-Alanine <=> D-Glutamate + Pyruvate | cytosol | 2.6.1.21 | QYX27135.1 | -
D-AlanineD-Alanine ligase (ADP-forming) | ATP + 2 D-Alanine => ADP + Phosphate + H+ + Ala-Ala | cytosol | 6.3.2.4 | QYX27355.1 | -